AGORA2 Streptococcus mutans TCI 249: Fatty acid oxidation
Organism: Streptococcus mutans TCI 249
11 reactions and 10 genes.

reaction | equation | compartment | EC | gene rule | PMID
Acetyl Coenzyme A Carboxylase | Acetyl-CoA + ATP + Bicarbonate → ADP + proton + Malonyl-CoA + hydrogenphosphate | cytosol | 6.4.1.2 | KAS_RS0104605 | -
Malonyl Coenzyme A-Acp Transacylase | acyl carrier protein + Malonyl-CoA ⇌ Coenzyme A + Malonyl-[acyl-carrier protein] | cytosol | 2.3.1.85 | KAS_RS0106040 or WP_002271043.1 or KAS_RS0107810 | -
Acylcoa Hydrolase, Cis, Cis-11, 14-Eicosadienoyl Coenzyme A | cis,cis-11,14-eicosadienoyl-CoA + Water → Coenzyme A + Cis,Cis-11,14-Eicosadienoic Acid + proton | cytosol | - | KAS_RS0100535 or WP_019316687.1 | -
(13Z,16Z)-Docosadi-13,16-enoyl-CoA hydrolase | (13Z,16Z)-Docosadi-13,16-enoyl-CoA + Water ⇌ Coenzyme A + 13,16-Docosadienoic acid + 2 proton | cytosol | - | KAS_RS0100535 or WP_019316687.1 | -
fatty-acyl-ACP hydrolase | Water + Octanoyl-ACP (n-C8:0ACP) → acyl carrier protein + proton + octanoate (n-C8:0) | cytosol | 3.1.2.21 | KAS_RS0100535 or WP_019316687.1 | -
Acetyl Coenzyme A Acp Transacylase | acyl carrier protein + Acetyl-CoA ⇌ Acetyl-ACP + Coenzyme A | cytosol | 2.3.1.38 | KAS_RS0107800 and KAS_RS0107825 | -
fatty-acyl-ACP hydrolase | Decanoyl-ACP (n-C10:0ACP) + Water ⇌ acyl carrier protein + caprate + proton | cytosol | - | WP_019316687.1 or KAS_RS0100535 | -
Palmitoyl Coenzyme A Hydrolase | clupanodonyl CoA + Water → clupanodonic acid + Coenzyme A + proton | cytosol | 3.1.2.2 | WP_019316687.1 or KAS_RS0100535 | -
Palmitoyl Coenzyme A Hydrolase | 11Z,14Z,17Z-Eicosatrienoyl Coenzyme A + Water → 11,14,17-Eicosatrienoic acid + Coenzyme A + proton | cytosol | 3.1.2.2 | WP_019316687.1 or KAS_RS0100535 | -
Palmitoyl Coenzyme A Hydrolase | adrenyl coenzyme A + Water → adrenic acid + Coenzyme A + proton | cytosol | 3.1.2.2 | KAS_RS0100535 or WP_019316687.1 | -
Palmitoyl-CoA:retinol O-acyltransferase | O2 + Palmitoyl-CoA (n-C16:0CoA) + All-trans-Retinol → Retinyl Palmitate + Coenzyme A + Water | cytosol | - | KAS_RS0104740 or WP_002265025.1 | -